Path2Models BMID000000140878: Pyruvate metabolism
Organism: Eggerthella lenta (strain ATCC 25559 / DSM 2243 / JCM 9979 / NCTC 11813 / VPI 0255)
39 reactions and 55 genes.
The model assigns no subsystems; reactions are grouped by the KEGG pathway of their KEGG reaction, so a group may be only a fragment of its pathway. Arrows are two-way because the pipeline did not curate directions.

1. acetyl-CoA:phosphate acetyltransferase (MNXR4502_i), EC 2.3.1.8
   CoA + acetyl phosphate(2-) <=> acetyl-CoA(4-) + phosphate  (intracellular)
   Genes: Elen_1728 or MetaCyc_GHWY_1752_MONOMER
   KEGG R00230

2. pyruvate:ferredoxin 2-oxidoreductase (CoA-acetylating) (MNXR56605_i), EC 1.2.7.-, 1.2.7.1
   H(+) + CO(2) + reduced ferredoxin + acetyl-CoA(4-) <=> CoA + oxidized ferredoxin + pyruvate  (intracellular)
   Genes: Elen_0417 or Elen_0418 or Elen_2143 or MetaCyc_GHWY_63_MONOMER or MetaCyc_GHWY_425_MONOMER or MetaCyc_GHWY_1607_MONOMER or MetaCyc_GHWY_1727_MONOMER or MetaCyc_GHWY_2190_MONOMER
   KEGG R01196

3. (S)-Lactate:NAD+ oxidoreductase (MNXR3215_i), EC 1.1.1.27
   H(+) + NADH(2-) + pyruvate <=> (S)-lactate + NAD(+)  (intracellular)
   Genes: Elen_2253 or MetaCyc_GHWY_2302_MONOMER
   KEGG R00703

4. (S)-Lactate:ferricytochrome-c 2-oxidoreductase (MNXR3190_i), EC 1.1.2.3
   2 H(+) + pyruvate + 2 ferrocytochrome c <=> (S)-lactate + 2 ferricytochrome c  (intracellular)
   Genes: Elen_2253
   KEGG R00196

5. (S)-Lactate:oxaloacetate oxidoreductase (MNXR6946_i), EC 1.1.99.7
   pyruvate + (S)-malate <=> (S)-lactate + oxaloacetate  (intracellular)
   Genes: Elen_2253
   KEGG R01447

6. (S)-lactaldehyde:NAD+ oxidoreductase (MNXR3204_i), EC 1.2.1.-, 1.2.1.21, 1.2.1.22
   H2O + (S)-lactaldehyde + NAD(+) <=> 2 H(+) + NADH(2-) + (S)-lactate  (intracellular)
   KEGG R01446

7. Acetaldehyde:NAD+ oxidoreductase (MNXR657_i), EC 1.17.1.4, 1.2.1.18, 1.2.1.19, 1.2.1.21, 1.2.1.22, 1.2.1.24, 1.2.1.28, 1.2.1.3, 1.2.1.31, 1.2.1.32, 1.2.1.36, 1.2.1.39, 1.2.1.41, 1.2.1.46, 1.2.1.47, 1.2.1.48, 1.2.1.5, 1.2.1.69, 1.2.1.8, 1.5.1.12
   H2O + acetaldehyde + NAD(+) <=> 2 H(+) + NADH(2-) + acetate  (intracellular)
   Genes: Elen_2479 or MetaCyc_GHWY_1867_MONOMER or MetaCyc_GHWY_2528_MONOMER
   KEGG R00710

8. ATP:acetate phosphotransferase (MNXR390_i), EC 2.7.2.1, 2.7.2.15
   acetyl phosphate(2-) + ADP <=> acetate + ATP  (intracellular)
   Genes: Elen_1729 or MetaCyc_GHWY_1753_MONOMER
   KEGG R00315

9. ATP:acetate adenylyltransferase (MNXR56306_i), EC 6.2.1.1
   H(+) + acetate + ATP <=> diphosphate(3-) + acetyl AMP  (intracellular)
   Genes: Elen_0706 or Elen_1701
   KEGG R00316

10. acetyl adenylate:CoA acetyltransferase (MNXR56276_i), EC 6.2.1.1
   H(+) + AMP + acetyl-CoA(4-) <=> CoA + acetyl AMP  (intracellular)
   Genes: Elen_0706 or Elen_1701
   KEGG R00236

11. ATP:pyruvate,phosphate phosphotransferase (MNXR4389_i), EC 2.7.9.1
   pyruvate + ATP + phosphate <=> H(+) + diphosphate(3-) + AMP + phosphoenolpyruvate  (intracellular)
   Genes: Elen_1387 or MetaCyc_GHWY_1410_MONOMER
   KEGG R00206

12. ATP:pyruvate 2-O-phosphotransferase (MNXR4545_i), EC 2.7.1.40
   pyruvate + ATP <=> H(+) + ADP + phosphoenolpyruvate  (intracellular)
   Genes: Elen_1115 or Elen_1252 or MetaCyc_GHWY_1130_MONOMER
   KEGG R00200

13. phosphate:oxaloacetate carboxy-lyase (adding phosphate;phosphoenolpyruvate-forming) (MNXR4381_i), EC 4.1.1.31
   H(+) + oxaloacetate + phosphate <=> CO(2) + H2O + phosphoenolpyruvate  (intracellular)
   Genes: Elen_2973
   KEGG R00345

14. oxaloacetate carboxy-lyase (pyruvate-forming) (MNXR3932_i), EC 1.1.1.38, 1.1.1.40, 4.1.1.-, 4.1.1.3
   H(+) + oxaloacetate <=> CO(2) + pyruvate  (intracellular)
   Genes: Elen_2542 or MetaCyc_GHWY_2591_MONOMER
   KEGG R00217, R00219

15. pyruvate:thiamin diphosphate acetaldehydetransferase (decarboxylating) (MNXR59103_i), EC 1.2.4.1, 2.2.1.6, 4.1.1.1
   H(+) + H(+) + pyruvate + Thiamine diphosphate <=> CO(2) + 2-Hydroxyethyl-ThPP  (intracellular)
   Genes: Elen_1876 or Elen_1877 or Elen_0417 or Elen_0418
   KEGG R00014

16. R03270 (MNXR59470_i), EC 1.2.4.1
   H(+) + [Dihydrolipoyllysine-residue acetyltransferase] S-acetyldihydrolipoyllysine + Thiamine diphosphate <=> 2-Hydroxyethyl-ThPP + Enzyme N6-(lipoyl)lysine  (intracellular)
   Genes: Elen_0417 or Elen_0418
   KEGG R03270

17. enzyme N6-(dihydrolipoyl)lysine:NAD+ oxidoreductase (MNXR60456_i), EC 1.8.1.4
   H(+) + NADH(2-) + Enzyme N6-(lipoyl)lysine <=> dihydrolipoylprotein + NAD(+)  (intracellular)
   Genes: Elen_1703 or Elen_1704 or Elen_1705 or Elen_1706 or Elen_0417 or Elen_0418
   KEGG R07618

18. acetyl-CoA:enzyme N6-(dihydrolipoyl)lysine S-acetyltransferase (MNXR15075_i), EC 2.3.1.12
   dihydrolipoylprotein + acetyl-CoA(4-) <=> CoA + [Dihydrolipoyllysine-residue acetyltransferase] S-acetyldihydrolipoyllysine  (intracellular)
   Genes: Elen_0417 or Elen_0418
   KEGG R02569

19. (S)-malate:NAD+ oxidoreductase (MNXR3464_i), EC 1.1.1.299, 1.1.1.37, 1.1.1.38
   H(+) + NADH(2-) + oxaloacetate <=> NAD(+) + (S)-malate  (intracellular)
   Genes: Elen_1140
   KEGG R00342

20. (S)-malate hydro-lyase (fumarate-forming) (MNXR2338_i), EC 4.2.1.2
   H2O + fumarate(2-) <=> (S)-malate  (intracellular)
   Genes: Elen_1143 or Elen_1144 or MetaCyc_GHWY_1158_MONOMER
   KEGG R01082

21. (S)-malate:NADP+ oxidoreductase (MNXR3468_i), EC 1.1.1.299, 1.1.1.82
   H(+) + oxaloacetate + NADPH <=> NADP(+) + (S)-malate  (intracellular)
   Genes: Elen_1140 or MetaCyc_GHWY_1155_MONOMER
   KEGG R00343

22. (S)-Malate:NADP+ oxidoreductase(oxaloacetate-decarboxylating) (MNXR3471_i), EC 1.1.1.38, 1.1.1.39, 1.1.1.40, 4.1.1.3
   CO(2) + pyruvate + NADPH <=> NADP(+) + (S)-malate  (intracellular)
   Genes: MetaCyc_GHWY_1155_MONOMER
   KEGG R00216

23. (S)-malate:NAD+ oxidoreductase (decarboxylating) (MNXR3470_i), EC 1.1.1.38, 1.1.1.39, 1.1.1.40, 4.1.1.3
   NAD(+) + (S)-malate <=> NADH(2-) + CO(2) + pyruvate  (intracellular)
   Genes: MetaCyc_GHWY_1155_MONOMER
   KEGG R00214

24. ATP:oxaloacetate carboxy-lyase (transphosphorylating;phosphoenolpyruvate-forming) (MNXR4383_i), EC 4.1.1.49
   CO(2) + ADP + phosphoenolpyruvate <=> ATP + oxaloacetate  (intracellular)
   Genes: Elen_2973
   KEGG R00341

25. GTP:oxaloacetate carboxy-lyase (adding GTP;phosphoenolpyruvate-forming) (MNXR55831_i), EC 4.1.1.32
   H(+) + oxaloacetate + GTP <=> CO(2) + GDP(2-) + phosphoenolpyruvate  (intracellular)
   Genes: Elen_2973
   KEGG R00431

26. ITP:oxaloacetate carboxy-lyase (adding ITP; phosphoenolpyruvate-forming) (MNXR57656_i), EC 4.1.1.32, 4.1.1.49
   H(+) + CO(2) + phosphoenolpyruvate + IDP <=> ITP(3-) + oxaloacetate  (intracellular)
   Genes: Elen_2973
   KEGG R00726

27. Pyruvate:carbon-dioxide ligase (ADP-forming) (MNXR4112_i), EC 6.4.1.1
   pyruvate + ATP + bicarbonate <=> H(+) + oxaloacetate + ADP + phosphate  (intracellular)
   Genes: Elen_2542 or MetaCyc_GHWY_184_MONOMER
   KEGG R00344

28. NTP:pyruvate O2-phosphotransferase (MNXR15015_i), EC 2.7.1.40
   pyruvate + ribonucleoside triphosphate <=> ribonucleoside diphosphate + phosphoenolpyruvate  (intracellular)
   Genes: Elen_1115
   KEGG R02320

29. ATP:pyruvate,water phosphotransferase (MNXR4414_i), EC 2.7.9.2
   H2O + pyruvate + ATP <=> 2 H(+) + AMP + phosphoenolpyruvate + phosphate  (intracellular)
   Genes: Elen_1115 or MetaCyc_GHWY_1410_MONOMER
   KEGG R00199

30. acetaldehyde:NAD+ oxidoreductase (CoA-acetylating) (MNXR353_i), EC 1.2.1.10
   H(+) + NADH(2-) + acetyl-CoA(4-) <=> CoA + acetaldehyde + NAD(+)  (intracellular)
   Genes: MetaCyc_GHWY_1867_MONOMER or MetaCyc_GHWY_2528_MONOMER
   KEGG R00228

31. Acetaldehyde:NADP+ oxidoreductase (MNXR658_i), EC 1.2.1.3, 1.2.1.4, 1.2.1.5
   H2O + NADP(+) + acetaldehyde <=> 2 H(+) + acetate + NADPH  (intracellular)
   Genes: Elen_2479
   KEGG R00711

32. diphosphate:acetate phosphotransferase (MNXR8294_i), EC 2.7.2.12
   acetyl phosphate(2-) + phosphate <=> diphosphate(3-) + acetate  (intracellular)
   Genes: Elen_1729
   KEGG R00320

33. Acetate:CoA ligase (ADP-forming) (MNXR9724_i), EC 6.2.1.13
   CoA + acetate + ATP <=> acetyl-CoA(4-) + ADP + phosphate  (intracellular)
   Genes: Elen_0706 or Elen_1701
   KEGG R00229

34. acetyl-CoA:3-methyl-2-oxobutanoate C-acetyltransferase (thioester-hydrolysing, carboxymethyl-forming) (MNXR3135_i), EC 2.3.3.13, 4.1.3.12
   H2O + acetyl-CoA(4-) + 3-methyl-2-oxobutanoate <=> H(+) + CoA + (2S)-2-isopropylmalate(2-)  (intracellular)
   Genes: Elen_0380 or Elen_1866 or MetaCyc_GHWY_1895_MONOMER or MetaCyc_GHWY_389_MONOMER
   KEGG R01213

35. Acetyl-CoA:carbon-dioxide ligase (ADP-forming) (MNXR358_i), EC 6.4.1.2
   H(+) + malonyl-CoA(5-) + ADP + phosphate <=> acetyl-CoA(4-) + ATP + bicarbonate  (intracellular)
   Genes: Elen_0175 or Elen_1984 or Elen_2541
   KEGG R00742

36. Acetyl-CoA:formate C-acetyltransferase (MNXR4175_i), EC 1.97.1.4, 2.3.1.54
   CoA + pyruvate <=> acetyl-CoA(4-) + formate  (intracellular)
   Genes: Elen_0417 or Elen_0418
   KEGG R00212

37. (R)-Lactate:NAD+ oxidoreductase (MNXR3212_i), EC 1.1.1.28
   H(+) + NADH(2-) + pyruvate <=> (R)-lactate + NAD(+)  (intracellular)
   KEGG R00704

38. (R)-S-Lactoylglutathione methylglyoxal-lyase (isomerizing) (MNXR3231_i), EC 4.4.1.5
   methylglyoxal + glutathione <=> (R)-S-lactoylglutathionate(1-)  (intracellular)
   Genes: Elen_2217
   KEGG R02530

39. Succinate:ubiquinone oxidoreductase (MNXR35686_i), EC 1.3.5.1
   succinate(2-) + Ubiquinone <=> Ubiquinol + fumarate(2-)  (intracellular)
   Genes: Elen_0086 or Elen_0107 or Elen_0252 or Elen_0253 or Elen_0488 or Elen_2653 or Elen_2741 or Elen_2778
   KEGG R02164